# Cardiolipin Biosynthesis CL(a-13:0/i-17:0/23:0/23:0) (PW547551)

Organism: Mus musculus
Category: Metabolic
Propagated by homology from PW469327

## Summary
Cardiolipin (CL) is an important component of the inner mitochondrial membrane where it constitutes about 20% of the total lipid composition. It is essential for the optimal function of numerous enzymes that are involved in mitochondrial energy metabolism (Wikipedia). Cardiolipin biosynthesis occurs mainly in the mitochondria, but there also exists an alternative synthesis route for CDP-diacylglycerol that takes place in the endoplasmic reticulum. This second route may supplement this pathway. All membrane-localized enzymes are coloured dark green in the image. First, dihydroxyacetone phosphate (or glycerone phosphate) from glycolysis is used by the cytosolic enzyme glycerol-3-phosphate dehydrogenase [NAD(+)] to synthesize sn-glycerol 3-phosphate. Second, the mitochondrial outer membrane enzyme glycerol-3-phosphate acyltransferase esterifies an acyl-group to the sn-1 position of sn-glycerol 3-phosphate to form 1-acyl-sn-glycerol 3-phosphate (lysophosphatidic acid or LPA). Third, the enzyme 1-acyl-sn-glycerol-3-phosphate acyltransferase converts LPA into phosphatidic acid (PA or 1,2-diacyl-sn-glycerol 3-phosphate) by esterifying an acyl-group to the sn-2 position of the glycerol backbone. PA is then transferred to the inner mitochondrial membrane to continue cardiolipin synthesis. Fourth, magnesium-dependent phosphatidate cytidylyltransferase catalyzes the conversion of PA into CDP-diacylglycerol. Fifth, CDP-diacylglycerol--glycerol-3-phosphate 3-phosphatidyltransferase synthesizes phosphatidylglycerophosphate (PGP). Sixth, phosphatidylglycerophosphatase and protein-tyrosine phosphatase dephosphorylates PGP to form phosphatidylglycerol (PG). Last, cardiolipin synthase catalyzes the synthesis of cardiolipin by transferring a phosphatidyl group from a second CDP-diacylglycerol to PG. It requires a divalent metal cation cofactor.

## Proteins
Glycerol-3-phosphate dehydrogenase [NAD(+)], cytoplasmic (Gpd1, P13707); Glycerol-3-phosphate dehydrogenase [NAD(+)], cytoplasmic (Gpd1, Q5DTS5); 1-Acyl-sn-glycerol-3-phosphate acyltransferase epsilon (Agpat5, Q9D1E8); 1-acyl-sn-glycerol-3-phosphate acyltransferase epsilon (Agpat5, Q8CGN6); Phosphatidate cytidylyltransferase 2 (Cds2, Q99L43); Phosphatidate cytidylyltransferase 2 (Cds2, Q6NSU1); CDP-diacylglycerol--glycerol-3-phosphate 3-phosphatidyltransferase, mitochondrial (Pgs1, Q8BHF7); CDP-diacylglycerol--glycerol-3-phosphate 3-phosphatidyltransferase, mitochondrial (Pgs1, Q8R4R7); Phosphatidylglycerophosphatase and protein-tyrosine phosphatase 1 (Ptpmt1, Q66GT5); Phosphatidylglycerophosphatase and protein-tyrosine phosphatase 1 (Ptpmt1, Q9D622); Glycerol-3-phosphate acyltransferase; Cardiolipin synthase

## Genes in the diagram
Gpam, Crls1

## Metabolites
Anteisotridecanoyl-CoA; CDP-DG(a-13:0/i-17:0); Coenzyme A; Cytidine monophosphate; Cytidine triphosphate; Dihydroxyacetone phosphate; Glycerol 3-phosphate; Hydrogen Ion; Isoheptadecanoyl-CoA; LysoPA(a-13:0/0:0); NAD; NADH; PA(a-13:0/i-17:0); PG(16:0/16:0); PGP(a-13:0/i-17:0); Phosphate; Pyrophosphate; Water

## Reactions among these elements
1. Dihydroxyacetone phosphate + NADH => Glycerol 3-phosphate + NAD; catalyst: Glycerol-3-phosphate dehydrogenase [NAD(+)], cytoplasmic (Gpd1)
2. Anteisotridecanoyl-CoA + Glycerol 3-phosphate => Coenzyme A + LysoPA(a-13:0/0:0); catalyst: Glycerol-3-phosphate acyltransferase
3. LysoPA(a-13:0/0:0) + Isoheptadecanoyl-CoA => PA(a-13:0/i-17:0) + Coenzyme A; catalyst: 1-Acyl-sn-glycerol-3-phosphate acyltransferase epsilon
4. Cytidine triphosphate + PA(a-13:0/i-17:0) => Pyrophosphate + CDP-DG(a-13:0/i-17:0); catalyst: Phosphatidate cytidylyltransferase 2
5. CDP-DG(a-13:0/i-17:0) + Glycerol 3-phosphate => PGP(a-13:0/i-17:0) + Cytidine monophosphate; catalyst: CDP-diacylglycerol--glycerol-3-phosphate 3-phosphatidyltransferase, mitochondrial